One subsystem of agita_genomic (mishakula-group/Dechloromonas_agitata_GSM), a genome-scale metabolic model of an organism or community that the file does not name: 18 reactions and 8 genes.

1. (S)-malate:NAD+ oxidoreductase, EC 1.1.1.37
   NAD-c0 + L-Malate-c0 ⇌ H+-c0 + NADH-c0 + Oxaloacetate-c0  (cytosol)
   Genes: NZ_KI912532_1_2234819_2233836

2. Itaconate:CoA ligase (ADP-forming), EC 6.2.1.5
   H+-c0 + ATP-c0 + CoA-c0 + Itaconate-c0 ⇌ Phosphate-c0 + ADP-c0 + Itaconyl-CoA-c0  (cytosol)
   Genes: NZ_KI912532_1_1792599_1793756 and NZ_KI912532_1_1793771_1794661

3. Succinate:CoA ligase (ADP-forming), EC 6.2.1.5
   ATP-c0 + CoA-c0 + Succinate-c0 ⇌ Phosphate-c0 + ADP-c0 + Succinyl-CoA-c0  (cytosol)
   Genes: NZ_KI912532_1_1792599_1793756 and NZ_KI912532_1_1793771_1794661

4. 2-oxoglutarate synthase, EC 1.2.7.3, 1.2.7.9
   H+-c0 + CO2-c0 + Succinyl-CoA-c0 + 2 Reducedferredoxin-c0 ⇌ 2-Oxoglutarate-c0 + CoA-c0 + 2 Oxidizedferredoxin-c0  (cytosol)

5. pyruvate ferredoxin oxidoreductase, EC 1.2.7.1
   H+-c0 + CO2-c0 + Acetyl-CoA-c0 + 2 Reducedferredoxin-c0 ⇌ Pyruvate-c0 + CoA-c0 + 2 Oxidizedferredoxin-c0  (cytosol)

6. (S)-malate hydro-lyase (fumarate-forming), EC 4.2.1.2
   L-Malate-c0 ⇌ H2O-c0 + Fumarate-c0  (cytosol)

7. fumarate reductase, EC 1.3.5.1
   Fumarate-c0 + Menaquinol 8-c0 → Succinate-c0 + Menaquinone 8-c0  (cytosol)
   Genes: NZ_KI912532_1_2236645_2238426 or NZ_KI912532_1_2238457_2239143 or NZ_KI912532_1_3283462_3284115 or NZ_KI912532_1_3284198_3286096

8. fumarate reductase complex (i.e. FRD, involved in anaerobic respiration, repressed in aerobic respiration), EC 1.3.5.1
   Succinate-c0 + Ubiquinone-8-c0 → Fumarate-c0 + Ubiquinol-8-c0  (cytosol)
   Genes: NZ_KI912532_1_2236645_2238426 or NZ_KI912532_1_2238457_2239143 or NZ_KI912532_1_3283462_3284115 or NZ_KI912532_1_3284198_3286096

9. fumarate reductase, EC 1.3.5.1
   Fumarate-c0 + 2-Demethylmenaquinol 8-c0 → Succinate-c0 + 2-Demethylmenaquinone 8-c0  (cytosol)
   Genes: NZ_KI912532_1_2236645_2238426 or NZ_KI912532_1_2238457_2239143 or NZ_KI912532_1_3283462_3284115 or NZ_KI912532_1_3284198_3286096

10. succinate dehydrogenase (menaquinol 7:0 proton), EC 1.3.5.1
   Fumarate-c0 [cytosol] + mql7 [extracellular] ⇌ Succinate-c0 [cytosol] + Menaquinone 7-e0 [extracellular]
   Genes: NZ_KI912532_1_2236645_2238426 or NZ_KI912532_1_2238457_2239143 or NZ_KI912532_1_3283462_3284115 or NZ_KI912532_1_3284198_3286096

11. succinate dehydrogenase (methylmenaquinol 7: 0proton), EC 1.3.5.1
   Fumarate-c0 [cytosol] + methymenaquinol 7 [extracellular] → Succinate-c0 [cytosol] + methylmenaquinone 7 [extracellular]
   Genes: NZ_KI912532_1_2236645_2238426 or NZ_KI912532_1_2238457_2239143 or NZ_KI912532_1_3283462_3284115 or NZ_KI912532_1_3284198_3286096

12. citrate hydro-lyase (cis-aconitate-forming), EC 4.2.1.3, 4.2.1.4
   Citrate-c0 ⇌ H2O-c0 + cis-Aconitate-c0  (cytosol)
   Genes: NZ_KI912532_1_2220418_2223006

13. isocitrate hydro-lyase (cis-aconitate-forming), EC 4.2.1.3, 4.2.1.4
   Isocitrate-c0 ⇌ H2O-c0 + cis-Aconitate-c0  (cytosol)
   Genes: NZ_KI912532_1_2220418_2223006

14. isocitrate hydro-lyase (cis-aconitate-forming), EC 4.2.1.3, 4.2.1.4
   D-threo-Isocitric acid ⇌ H2O-c0 + cis-Aconitate-c0  (cytosol)
   Genes: NZ_KI912532_1_2220418_2223006

15. isocitrate hydro-lyase (cis-aconitate-forming), EC 4.2.1.3, 4.2.1.4
   D-erythro-Isocitric acid ⇌ H2O-c0 + cis-Aconitate-c0  (cytosol)
   Genes: NZ_KI912532_1_2220418_2223006

16. citrate hydroxymutase, EC 4.2.1.3, 4.2.1.4
   Citrate-c0 ⇌ Isocitrate-c0  (cytosol)
   Genes: NZ_KI912532_1_2220418_2223006

17. citrate hydroxymutase, EC 4.2.1.3, 4.2.1.4
   Citrate-c0 ⇌ D-threo-Isocitric acid  (cytosol)
   Genes: NZ_KI912532_1_2220418_2223006

18. citrate hydroxymutase, EC 4.2.1.3, 4.2.1.4
   Citrate-c0 ⇌ D-erythro-Isocitric acid  (cytosol)
   Genes: NZ_KI912532_1_2220418_2223006

Subsystem: reductive TCA cycle II